One subsystem of KBase model GCF_001078275.1, a genome-scale metabolic model of Bordetella hinzii: 7 reactions and 4 genes.
The model file names no subsystems; reactions are grouped by the subsystem or pathway that their identifiers have in BiGG, VMH, KEGG or MetaCyc, so a group may be only a fragment of its pathway.

- NADP + 5-Methyltetrahydrofolate <-> NADPH + H+ + 5-10-Methylenetetrahydrofolate in the cytosol. 5-methyltetrahydrofolate:NADP+ oxidoreductase (EC 1.5.1.20), encoded by ACR54_RS00935. KEGG R01224.
- NADP + 5-10-Methylenetetrahydrofolate <-> NADPH + 5-10-Methenyltetrahydrofolate in the cytosol. 5,10-methylenetetrahydrofolate:NADP+ oxidoreductase (EC 1.5.1.5), encoded by ACR54_RS13485. KEGG R01220.
- H2O + 5-10-Methenyltetrahydrofolate <-> H+ + 10-Formyltetrahydrofolate in the cytosol. 5,10-Methenyltetrahydrofolate 5-hydrolase(decyclizing) (EC 3.5.4.9), encoded by ACR54_RS13485. KEGG R01655.
- NAD + 5-Methyltetrahydrofolate <-> NADH + H+ + 5-10-Methylenetetrahydrofolate in the cytosol. 5-methyltetrahydrofolate:NAD+ oxidoreductase (EC 1.5.1.20), encoded by ACR54_RS00935. KEGG R07168.
- ATP + 5-Formyltetrahydrofolate -> ADP + Phosphate + 5-10-Methenyltetrahydrofolate in the cytosol. 5-Formyltetrahydrofolate cyclo-ligase (ADP-forming) (EC 6.3.3.2), encoded by ACR54_RS00985. KEGG R02301.
- NADP + Tetrahydrofolate <-> NADPH + H+ + Dihydrofolate in the cytosol. 5,6,7,8-Tetrahydrofolate:NADP+ oxidoreductase (EC 1.5.1.3), encoded by ACR54_RS03500. KEGG R00939.
- NADP + Dihydrofolate <-> NADPH + H+ + Folate in the cytosol. Dihydrofolate:NADP+ oxidoreductase (EC 1.5.1.3), encoded by ACR54_RS03500. KEGG R02236.

Subsystem: One carbon pool by folate